One subsystem of Path2Models BMID000000141171, a genome-scale metabolic model of Treponema pallidum subsp. pertenue (strain CDC2): 14 reactions and 10 genes.
The model assigns no subsystems; reactions are grouped by the KEGG pathway of their KEGG reaction, so a group may be only a fragment of its pathway. Arrows are two-way because the pipeline did not curate directions.

reaction | equation | compartment | EC | gene rule | PMID
D-fructose-1,6-bisphosphate D-glyceraldehyde-3-phosphate-lyase (glycerone-phosphate-forming) | D-fructofuranose 1,6-bisphosphate(4-) <=> D-glyceraldehyde 3-phosphate + glycerone phosphate | intracellular | 4.1.2.13 | TPECDC2_0662 | -
D-glyceraldehyde-3-phosphate:NAD+ oxidoreductase (phosphorylating) | H(+) + NADH(2-) + 3-phosphonato-D-glyceroyl phosphate(4-) <=> D-glyceraldehyde 3-phosphate + NAD(+) + phosphate | intracellular | 1.2.1.12, 1.2.1.13, 1.2.1.59 | TPECDC2_0844 | -
D-glyceraldehyde-3-phosphate aldose-ketose-isomerase | glycerone phosphate <=> D-glyceraldehyde 3-phosphate | intracellular | 5.3.1.1 | TPECDC2_0537 | -
Sedoheptulose-7-phosphate:D-glyceraldehyde-3-phosphate glycolaldehyde transferase | sedoheptulose 7-phosphate(2-) + D-glyceraldehyde 3-phosphate <=> D-xylulose 5-phosphate(2-) + D-ribose 5-phosphate | intracellular | 2.2.1.1 | TPECDC2_0560 | -
D-ribose-5-phosphate aldose-ketose-isomerase | D-ribulose 5-phosphate(2-) <=> D-ribose 5-phosphate | intracellular | 5.3.1.20, 5.3.1.6 | TPECDC2_0616 | -
D-Ribulose-5-phosphate 3-epimerase | D-xylulose 5-phosphate(2-) <=> D-ribulose 5-phosphate(2-) | intracellular | 5.1.3.1 | TPECDC2_0945 | -
D-Fructose 6-phosphate:D-glyceraldehyde-3-phosphate glycolaldehyde transferase | D-xylulose 5-phosphate(2-) + D-erythrose 4-phosphate(2-) <=> D-glyceraldehyde 3-phosphate + beta-D-fructofuranose 6-phosphate(2-) | intracellular | 2.2.1.1 | TPECDC2_0560 | -
D-glyceraldehyde-3-phosphate:NADP+ oxidoreductase (phosphorylating) | H(+) + 3-phosphonato-D-glyceroyl phosphate(4-) + NADPH <=> NADP(+) + D-glyceraldehyde 3-phosphate + phosphate | intracellular | 1.2.1.13, 1.2.1.59 | TPECDC2_0844 | -
D-Fructose-1,6-bisphosphate 1-phosphohydrolase | H2O + D-fructofuranose 1,6-bisphosphate(4-) <=> beta-D-fructofuranose 6-phosphate(2-) + phosphate | intracellular | 3.1.3.11 | TPECDC2_0108 | -
Sedoheptulose 1,7-bisphosphate D-glyceraldehyde-3-phosphate-lyase | D-erythrose 4-phosphate(2-) + glycerone phosphate <=> sedoheptulose 1,7-bisphosphate(4-) | intracellular | 4.1.2.-, 4.1.2.13 | TPECDC2_0662 | -
ATP:3-phospho-D-glycerate 1-phosphotransferase | 3-phosphonato-D-glyceroyl phosphate(4-) + ADP <=> 3-phospho-D-glycerate + ATP | intracellular | 2.7.2.3 | TPECDC2_0538 | -
ATP:pyruvate,phosphate phosphotransferase | pyruvate + ATP + phosphate <=> H(+) + diphosphate(3-) + AMP + phosphoenolpyruvate | intracellular | 2.7.9.1 | TPECDC2_0746 | -
ATP:oxaloacetate carboxy-lyase (transphosphorylating;phosphoenolpyruvate-forming) | CO(2) + ADP + phosphoenolpyruvate <=> ATP + oxaloacetate | intracellular | 4.1.1.49 | TPECDC2_0122 | -
phosphate:oxaloacetate carboxy-lyase (adding phosphate;phosphoenolpyruvate-forming) | H(+) + oxaloacetate + phosphate <=> CO(2) + H2O + phosphoenolpyruvate | intracellular | 4.1.1.31 | TPECDC2_0122 | -

Genes: TPECDC2_0662, TPECDC2_0844, TPECDC2_0537, TPECDC2_0538, TPECDC2_0560, TPECDC2_0616, TPECDC2_0945, TPECDC2_0746, TPECDC2_0122, TPECDC2_0108

Subsystem: Carbon fixation in photosynthetic organisms